# Nitrogen metabolism - Francisella tularensis subsp. novicida DPG 3A-IS
KEGG pathway fty00910
Organism: Francisella tularensis subsp. novicida DPG 3A-IS (Prokaryotes > Bacteria > other Gammaproteobacteria > Francisella)
Genes are placed on KEGG's reference pathway by orthology. The organism may not use every step.
Class: Metabolism > Energy metabolism

The biological process of the nitrogen cycle is a complex interplay among different microorganisms catalyzing different reactions, where nitrogen is found in various oxidation states ranging from +5 in nitrate to -3 in ammonia. The core nitrogen cycle involves four reduction pathways and two oxidation pathways. Nitrogen fixation is the process of reducing atmospheric molecular nitrogen to ammonia, a biologically useful reduced form incorporated into amino acids and other vital compounds. The ability of fixing atmospheric nitrogen by the nitrogenase enzyme complex is present in restricted prokaryotes (diazotrophs). The other reduction pathways are assimilatory nitrate reduction and dissimilatory nitrate reduction both for conversion to ammonia, and denitrification. Denitrification is a respiration in which nitrate or nitrite is reduced as a terminal electron acceptor under low oxygen or anoxic conditions, producing gaseous nitrogen compounds (N2, NO and N2O) to the atmosphere. The two oxidation pathways are nitrification and anaerobic ammonium oxidation (anammox). Nitrification is the oxidation of ammonia (NH3) with oxygen into nitrite followed by the oxidation of nitrite into nitrate. The first step is performed by ammonia-oxidizing microorganisms (e.g., Nitrosomonas and Nitrosococcus) and the second step by nitrite-oxidizing microorganisms (e.g., Nitrobacter). Anammox is a biochemical process of oxidizing ammonium (NH4+) into dinitrogen gas (N2) using nitrite as an electron acceptor. It occurs in the anammoxosome, a membrane bound compartment inside the cytoplasm, of anammox bacteria (e.g., Planctomycetes).

Reactions:
Ammonia => L-Glutamine. ATP + L-Glutamate + Ammonia <=> ADP + Orthophosphate + L-Glutamine (R00253, EC 6.3.1.2). Catalysed by glutamine synthetase: CH70_1918.
L-Glutamate <=> Ammonia. L-Glutamate + NADP+ + H2O <=> 2-Oxoglutarate + Ammonia + NADPH + H+ (R00248, EC 1.4.1.4). Catalysed by glutamate dehydrogenase (NADP+): gdh (CH70_384).
CO2 => HCO3-. HCO3- + H+ <=> CO2 + H2O (R10092, EC 4.2.1.1). Catalysed by carbonic anhydrase: CH70_856.
